Cardiolipin Biosynthesis CL(i-12:0/a-13:0/i-20:0/a-25:0) (SMP0049701, PW050609)

Organism: Homo sapiens
Category: Disease

Summary
Cardiolipin (CL) is an important component of the inner mitochondrial membrane where it constitutes about 20% of the total lipid composition. It is essential for the optimal function of numerous enzymes that are involved in mitochondrial energy metabolism. (Wikipedia) Cardiolipin biosynthesis occurs mainly in the mitochondria, but there also exists an alternative synthesis route for CDP-diacylglycerol that takes place in the endoplasmic reticulum. This second route may supplement this pathway. All membrane-localized enzymes are coloured dark green in the image. First, dihydroxyacetone phosphate (or glycerone phosphate) from glycolysis is used by the cytosolic enzyme glycerol-3-phosphate dehydrogenase [NAD(+)] to synthesize sn-glycerol 3-phosphate. Second, the mitochondrial outer membrane enzyme glycerol-3-phosphate acyltransferase esterifies an acyl-group to the sn-1 position of sn-glycerol 3-phosphate to form 1-acyl-sn-glycerol 3-phosphate (lysophosphatidic acid or LPA). Third, the enzyme 1-acyl-sn-glycerol-3-phosphate acyltransferase converts LPA into phosphatidic acid (PA or 1,2-diacyl-sn-glycerol 3-phosphate) by esterifying an acyl-group to the sn-2 position of the glycerol backbone. PA is then transferred to the inner mitochondrial membrane to continue cardiolipin synthesis. Fourth, magnesium-dependent phosphatidate cytidylyltransferase catalyzes the conversion of PA into CDP-diacylglycerol. Fifth, CDP-diacylglycerol--glycerol-3-phosphate 3-phosphatidyltransferase synthesizes phosphatidylglycerophosphate (PGP). Sixth, phosphatidylglycerophosphatase and protein-tyrosine phosphatase dephosphorylates PGP to form phosphatidylglycerol (PG). Last, cardiolipin synthase catalyzes the synthesis of cardiolipin by transferring a phosphatidyl group from a second CDP-diacylglycerol to PG. It requires a divalent metal cation cofactor. Newly synthesized cardiolipins undergo remodeling, a process carried out by the enzyme tafazzin. A mutated tafazzin gene disrupts this post-synthetic remodeling and causes Barth syndrome (BTHS), an X-linked human disease (PMID: 16973164). BTHS patients seem to lack acyl specificity and consequently, many potential cardiolipin species can exist (PMID: 16226238).

Steps
1. NADH + Dihydroxyacetone phosphate + Hydrogen Ion => NAD + Glycerol 3-phosphate; catalysed by Glycerol-3-phosphate dehydrogenase [NAD(+)], cytoplasmic (GPD1)
2. Isododecanoyl-CoA + Glycerol 3-phosphate => Coenzyme A + LPA(i-12:0/0:0); catalysed by Glycerol-3-phosphate acyltransferase 1, mitochondrial (GPAM)
3. LPA(i-12:0/0:0) + Anteisotridecanoyl-CoA => Coenzyme A + PA(i-12:0/a-13:0); catalysed by 1-acyl-sn-glycerol-3-phosphate acyltransferase epsilon (AGPAT5)
4. Cytidine triphosphate + PA(i-12:0/a-13:0) => CDP-DG(i-12:0/a-13:0) + Pyrophosphate; catalysed by Phosphatidate cytidylyltransferase 2 (CDS2); EC 2.7.7.41
5. CDP-DG(i-12:0/a-13:0) + Glycerol 3-phosphate => Cytidine monophosphate + PGP(i-12:0/a-13:0); catalysed by CDP-diacylglycerol--glycerol-3-phosphate 3-phosphatidyltransferase, mitochondrial (PGS1); EC 2.7.8.5
6. Water + PGP(i-12:0/a-13:0) => PG(i-12:0/a-13:0) + Phosphate; catalysed by Phosphatidylglycerophosphatase and protein-tyrosine phosphatase 1 (PTPMT1)
7. CDP-DG(i-20:0/a-25:0) + PG(i-12:0/a-13:0) => Cytidine monophosphate + CL(i-12:0/a-13:0/i-20:0/a-25:0); catalysed by Cardiolipin synthase (CRLS1)

Linked pathways
Glycolysis via Dihydroxyacetone phosphate

Proteins
Phosphatidate cytidylyltransferase 2 (CDS2, O95674); Cardiolipin synthase (CRLS1, Q9UJA2); CDP-diacylglycerol--glycerol-3-phosphate 3-phosphatidyltransferase, mitochondrial (PGS1, Q32NB8); Glycerol-3-phosphate acyltransferase 1, mitochondrial (GPAM, Q9HCL2); Glycerol-3-phosphate dehydrogenase [NAD(+)], cytoplasmic (GPD1, P21695); Phosphatidylglycerophosphatase and protein-tyrosine phosphatase 1 (PTPMT1, Q8WUK0); 1-acyl-sn-glycerol-3-phosphate acyltransferase epsilon (AGPAT5, Q9NUQ2)

Metabolites
Anteisotridecanoyl-CoA; CDP-DG(i-12:0/a-13:0); CDP-DG(i-20:0/a-25:0); CL(i-12:0/a-13:0/i-20:0/a-25:0); Coenzyme A; Cytidine monophosphate; Cytidine triphosphate; Dihydroxyacetone phosphate; Glycerol 3-phosphate; Hydrogen Ion; Isododecanoyl-CoA; LPA(i-12:0/0:0); NAD; NADH; PA(i-12:0/a-13:0); PG(i-12:0/a-13:0); PGP(i-12:0/a-13:0); Phosphate; Pyrophosphate; Water

References
PMID 16678169, PMID 21173190, PMID 22409430, PMID 18238778, PMID 16460752, PMID 24549054, PMID 7772607, PMID 14702039, PMID 17974005